Valine, leucine and isoleucine biosynthesis in Staphylococcus aureus (strain bovine RF122 / ET3-1)
Subsystem of Path2Models BMID000000140216, a genome-scale metabolic model of Staphylococcus aureus (strain bovine RF122 / ET3-1). It holds 24 reactions and 23 genes.
The model assigns no subsystems; reactions are grouped by the KEGG pathway of their KEGG reaction, so a group may be only a fragment of its pathway. Arrows are two-way because the pipeline did not curate directions.

- H2O + citraconate(2-) <=> D-erythro-3-methylmalate(2-) in the intracellular. R03898 (EC 4.2.1.35), encoded by SAB1944 or SAB1945. KEGG R03898.
- NADH(2-) + CO(2) + 2-oxobutanoate <=> D-erythro-3-methylmalate(2-) + NAD(+) in the intracellular. (2R,3S)-3-methylmalate:NAD+ oxidoreductase (EC 1.1.1.85, 1.1.1.n5), encoded by SAB1943. KEGG R00994.
- H(+) + NADH(2-) + (2S)-2-isopropyl-3-oxosuccinate(2-) <=> NAD(+) + (2R,3S)-3-isopropylmalate(2-) in the intracellular. 3-Isopropylmalate:NAD+ oxidoreductase (EC 1.1.1.85), encoded by SAB1943 or MetaCyc_GJVS_2002_MONOMER. KEGG R04426.
- (2R,3S)-3-isopropylmalate(2-) <=> 2-isopropylmaleate(2-) + H2O in the intracellular. 3-Isopropylmalate hydro-lyase (EC 4.2.1.33), encoded by SAB1944 or SAB1945 or MetaCyc_GJVS_2003_MONOMER or MetaCyc_GJVS_2004_MONOMER. KEGG R04001.
- (2S)-2-isopropylmalate(2-) <=> 2-isopropylmaleate(2-) + H2O in the intracellular. 2-Isopropylmalate hydro-lyase (EC 4.2.1.33), encoded by SAB1944 or SAB1945 or MetaCyc_GJVS_2003_MONOMER or MetaCyc_GJVS_2004_MONOMER. KEGG R03968.
- H(+) + NADH(2-) + NH4(+) + 4-methyl-2-oxopentanoate <=> L-leucine zwitterion + H2O + NAD(+) in the intracellular. L-leucine:NAD+ oxidoreductase (deaminating) (EC 1.4.1.9), encoded by SAB0505. KEGG R01088.
- 4-methyl-2-oxopentanoate + L-glutamate <=> L-leucine zwitterion + 2-oxoglutarate in the intracellular. L-Leucine:2-oxoglutarate aminotransferase (EC 2.6.1.42, 2.6.1.6, 2.6.1.67), encoded by SAB0505 or MetaCyc_GJVS_524_MONOMER. KEGG R01090.
- 3-methyl-2-oxobutanoate + L-glutamate <=> L-valine zwitterion + 2-oxoglutarate in the intracellular. L-Valine:2-oxoglutarate aminotransferase (EC 2.6.1.42, 2.6.1.6), encoded by SAB0505 or MetaCyc_GJVS_524_MONOMER. KEGG R01214.
- 2-oxoglutarate + L-isoleucine zwitterion <=> (S)-3-methyl-2-oxovalerate + L-glutamate in the intracellular. L-Isoleucine:2-oxoglutarate aminotransferase (EC 2.6.1.42, 2.6.1.67), encoded by SAB0505 or MetaCyc_GJVS_524_MONOMER. KEGG R02199.
- H2O + (S)-3-methyl-2-oxovalerate <=> (2R,3R)-2,3-dihydroxy-3-methylpentanoate in the intracellular. (R)-2,3-Dihydroxy-3-methylpentanoate hydro-lyase (EC 4.2.1.9), encoded by SAB1938 or MetaCyc_GJVS_1997_MONOMER. KEGG R05070.
- H(+) + (R)-3-hydroxy-3-methyl-2-oxopentanoate + NADPH <=> (2R,3R)-2,3-dihydroxy-3-methylpentanoate + NADP(+) in the intracellular. (R)-2,3-Dihydroxy-3-methylpentanoate:NADP+ oxidoreductase (isomerizing) (EC 1.1.1.86), encoded by SAB1941. KEGG R05068.
- H(+) + 3-hydroxy-3-methyl-2-oxobutanoate + NADPH <=> NADP(+) + 2,3-dihydroxy-3-methylbutanoate in the intracellular. (R)-2,3-Dihydroxy-3-methylbutanoate:NADP+ oxidoreductase (isomerizing) (EC 1.1.1.86), encoded by SAB1941. KEGG R04440.
- 2,3-dihydroxy-3-methylbutanoate <=> H2O + 3-methyl-2-oxobutanoate in the intracellular. 2,3-Dihydroxy-3-methylbutanoate hydro-lyase (EC 4.2.1.9), encoded by SAB1938 or MetaCyc_GJVS_1997_MONOMER. KEGG R01209, R04441.
- H2O + acetyl-CoA(4-) + 3-methyl-2-oxobutanoate <=> H(+) + CoA + (2S)-2-isopropylmalate(2-) in the intracellular. acetyl-CoA:3-methyl-2-oxobutanoate C-acetyltransferase (thioester-hydrolysing, carboxymethyl-forming) (EC 2.3.3.13, 4.1.3.12), encoded by SAB1942 or MetaCyc_GJVS_2001_MONOMER. KEGG R01213.
- 3-methyl-2-oxobutanoate + L-alanine zwitterion <=> L-valine zwitterion + pyruvate in the intracellular. L-Valine:pyruvate aminotransferase (EC 2.6.1.66), encoded by SAB0505. KEGG R01215.
- H(+) + 2-oxobutanoate + pyruvate <=> (S)-2-hydroxy-2-ethyl-3-oxobutanoate + CO(2) in the intracellular. pyruvate:2-oxobutanoate acetaldehydetransferase (decarboxylating) (EC 2.2.1.6, 4.1.3.18), encoded by SAB1939 or SAB1940 or SAB2087c or MetaCyc_GJVS_1998_MONOMER or MetaCyc_GJVS_1999_MONOMER or MetaCyc_GJVS_2161_MONOMER. KEGG R08648.
- (S)-2-hydroxy-2-ethyl-3-oxobutanoate <=> (R)-3-hydroxy-3-methyl-2-oxopentanoate in the intracellular. (S)-2-Aceto-2-hydroxybutanoate:NADP+ oxidoreductase (isomerizing) (EC 1.1.1.86, 5.4.99.3), encoded by SAB1941. KEGG R05069.
- H(+) + 2 pyruvate <=> CO(2) + 2-acetyllactate in the intracellular. pyruvate:pyruvate acetaldehydetransferase (decarboxylating) (EC 2.2.1.6, 4.1.3.18), encoded by SAB1939 or SAB1940 or SAB2087c or MetaCyc_GJVS_1998_MONOMER or MetaCyc_GJVS_1999_MONOMER or MetaCyc_GJVS_2161_MONOMER. KEGG R00006, R00226.
- 3-hydroxy-3-methyl-2-oxobutanoate <=> 2-acetyllactate in the intracellular. 2-Acetolactate methylmutase (EC 1.1.1.86, 5.4.99.3), encoded by SAB1941. KEGG R03052, R05071.
- H(+) + (2S)-2-isopropyl-3-oxosuccinate(2-) <=> CO(2) + 4-methyl-2-oxopentanoate in the intracellular. R01652 (EC 1.1.1.85), encoded by SAB1943. KEGG R01652.
- H(+) + NADH(2-) + NH4(+) + 3-methyl-2-oxobutanoate <=> L-valine zwitterion + H2O + NAD(+) in the intracellular. L-Valine:NAD+ oxidoreductase(deaminating) (EC 1.4.1.23, 1.4.1.9), encoded by SAB0505. KEGG R01434.
- H2O + L-isoleucine zwitterion + NAD(+) <=> H(+) + NADH(2-) + NH4(+) + (S)-3-methyl-2-oxovalerate in the intracellular. L-Isoleucine:NAD+ oxidoreductase(deaminating) (EC 1.4.1.9), encoded by SAB0505. KEGG R02196.
- NH4(+) + 2-oxobutanoate <=> L-threonine zwitterion in the intracellular. L-threonine ammonia-lyase (2-oxobutanoate-forming) (EC 4.3.1.19), encoded by SAB1303c or SAB1946 or MetaCyc_GJVS_1325_MONOMER or MetaCyc_GJVS_2005_MONOMER. KEGG R00996.
- H2O + citraconate(2-) <=> D-citramalate(2-) in the intracellular. (R)-2-Methylmalate hydro-lyase (EC 4.2.1.35), encoded by SAB1944 or SAB1945. KEGG R03896.

Genes: SAB1303c, SAB1946, MetaCyc_GJVS_1325_MONOMER, MetaCyc_GJVS_2005_MONOMER, SAB0505, MetaCyc_GJVS_524_MONOMER, SAB1944, SAB1945, SAB1943, SAB1941, MetaCyc_GJVS_2003_MONOMER, MetaCyc_GJVS_2004_MONOMER, MetaCyc_GJVS_2002_MONOMER, SAB1942, MetaCyc_GJVS_2001_MONOMER, SAB1938, MetaCyc_GJVS_1997_MONOMER, SAB1939, SAB1940, SAB2087c, MetaCyc_GJVS_1998_MONOMER, MetaCyc_GJVS_1999_MONOMER, MetaCyc_GJVS_2161_MONOMER